One subsystem of AraRoot (ssbio/AraRoot), a genome-scale metabolic model of Arabidopsis thaliana: 13 reactions and 25 genes.
The model file names no subsystems; reactions are grouped by the subsystem or pathway that their identifiers have in BiGG, VMH, KEGG or MetaCyc, so a group may be only a fragment of its pathway.

reaction | equation | compartment | EC | gene rule | PMID
myo-Inositol:oxygen oxidoreductase | O2 + L-Inositol → H2O + Glucuronate | cytosol | - | - | -
rxn07488 | GDP-L-galactose ⇌ GDP-L-gulose | cytosol | - | GME | -
rxn07487 | GDP-L-gulose ⇌ GDP-mannose | cytosol | - | GME | -
rxn07490 | L-Galactono-1,4-lactone + NADH + H+ → NAD + L-Galactose | cytosol | - | AT4G33670 | -
rxn07489 | L-Galactose + Phosphate → L-Galactose 1-phosphate + H2O | cytosol | - | VTC4 | -
L-Ascorbate:oxygen oxidoreductase | 2 H2O + 2 Dehydroascorbate → 2 L-Ascorbate + O2 | cytosol | - | sks14 or sks12 or sks11 or sks13 or AT5G21100 or AT5G21105 | -
L-Ascorbate:hydrogen-peroxide oxidoreductase | H2O2 + L-Ascorbate → 2 H2O + Dehydroascorbate | cytosol | - | APX1 or TAPX or APX2 or SAPX or APX6 or APX3 or APX5 | -
Glutathione:dehydroascorbate oxidoreductase | 2 GSH + Dehydroascorbate → L-Ascorbate + Oxidized glutathione | cytosol | - | AT1G19550 or DHAR1 or DHAR2 or DHAR3 | -
L-Ascorbate:oxygen oxidoreductase | 2 H2O + 2 Dehydroascorbate → 2 L-Ascorbate + O2 | compartment x | - | sks14 or sks12 or sks11 or sks13 or AT5G21100 or AT5G21105 | -
NADH:monodehydroascorbate oxidoreductase | 2 L-Ascorbate + NAD → H+ + 2 Monodehydroascorbate + NADH | compartment x | - | MDAR6 or MDHAR or MDAR4 or MDAR1 or ATMDAR2 | -
L-Ascorbate:hydrogen-peroxide oxidoreductase | H2O2 + L-Ascorbate → 2 H2O + Dehydroascorbate | compartment x | - | APX1 or TAPX or APX2 or SAPX or APX6 or APX3 or APX5 | -
L-Ascorbate:hydrogen-peroxide oxidoreductase | H2O2 + L-Ascorbate → 2 H2O + Dehydroascorbate | compartment p | - | APX1 or TAPX or APX2 or SAPX or APX6 or APX3 or APX5 | -
Glutathione:dehydroascorbate oxidoreductase | 2 GSH + Dehydroascorbate → L-Ascorbate + Oxidized glutathione | compartment p | - | AT1G19550 or DHAR1 or DHAR2 or DHAR3 | -

Subsystem: Ascorbate and aldarate metabolism